One subsystem of Nostoc-punctiforme (paromita98/RECONSTRUCTION-OF-GENOME-SCALE-METABOLIC-MODEL), a genome-scale metabolic model of Nostoc punctiforme: 37 reactions and 1 gene.

1. Succinyl-CoA:acetyl-CoA C-acyltransferase, EC 2.3.1.16
   CoA + 3-Oxoadipyl-CoA → Acetyl-CoA + Succinyl-CoA  (cytosol)
   KEGG R00829; MetaNetX MNXR94967

2. acetyl-CoA:propanoyl-CoA 2-C-acetyltransferase, EC 2.3.1.16
   Acetyl-CoA + Propionyl-CoA ⇌ CoA + 2-Methylacetoacetyl-CoA  (cytosol)
   KEGG R00927; MetaNetX MNXR95195

3. butanoyl-CoA:acetyl-CoA C-butanoyltransferase, EC 2.3.1.16
   Acetyl-CoA + Butyryl-CoA ⇌ CoA + 3-Oxohexanoyl-CoA  (cytosol)
   KEGG R01177; MetaNetX MNXR95196

4. Octanoyl-CoA:acetyl-CoA C-acyltransferase, EC 2.3.1.16
   Acetyl-CoA + Octanoyl-CoA ⇌ CoA + 3-Oxodecanoyl-CoA  (cytosol)
   KEGG R03778; MetaNetX MNXR95198

5. myristoyl-CoA:acetylCoA C-myristoyltransferase, EC 2.3.1.16
   Acetyl-CoA + Myristoyl-CoA ⇌ CoA + 3-Oxopalmitoyl-CoA  (cytosol)
   KEGG R03991; MetaNetX MNXR95203

6. Decanoyl-CoA:acetyl-CoA C-acyltransferase, EC 2.3.1.16
   Acetyl-CoA + Decanoyl-CoA ⇌ CoA + 3-Oxododecanoyl-CoA  (cytosol)
   KEGG R04742; MetaNetX MNXR95200

7. Hexanoyl-CoA:acetyl-CoA C-acyltransferase, EC 2.3.1.16
   Acetyl-CoA + Hexanoyl-CoA ⇌ CoA + 3-Oxooctanoyl-CoA  (cytosol)
   KEGG R04747; MetaNetX MNXR109092

8. rxn03796, EC 2.3.1.16
   CoA + Benzoyl acetyl-CoA ⇌ H+ + Acetyl-CoA + Benzoyl-CoA  (cytosol)
   KEGG R05506; MetaNetX MNXR109642

9. Acyl-CoA:acetyl-CoA C-acyltransferase, EC 2.3.1.16
   Acetyl-CoA + Acyl-CoA ⇌ CoA + 3-Oxoacyl-CoA  (cytosol)
   KEGG R00391; MetaNetX MNXR100928

10. Lauroyl-CoA:acetyl-CoA C-acyltransferase, EC 2.3.1.16
   Acetyl-CoA + Lauroyl-CoA ⇌ CoA + 3-Oxotetradecanoyl-CoA  (cytosol)
   KEGG R03858; MetaNetX MNXR95201

11. rxn07681, EC 2.3.1.16
   Acetyl-CoA + OPC6-CoA ⇌ CoA + 3-Oxo-OPC8-CoA  (cytosol)
   KEGG R07891; MetaNetX MNXR111474

12. rxn07685, EC 2.3.1.16
   Acetyl-CoA + OPC4-CoA ⇌ CoA + 3-Oxo-OPC6-CoA  (cytosol)
   KEGG R07895; MetaNetX MNXR111478

13. rxn07689, EC 2.3.1.16
   Acetyl-CoA + (+)-7-Isojasmonic acid CoA ⇌ CoA + 3-Oxo-OPC4-CoA  (cytosol)
   KEGG R07899; MetaNetX MNXR111482

14. rxn07727, EC 2.3.1.16
   Acetyl-CoA + (4Z,7Z,10Z,13Z,16Z,19Z)-Docosahexaenoyl-CoA ⇌ CoA + (6Z,9Z,12Z,15Z,18Z,21Z)-3-Oxotetracosahexa-6,9,12,15,18,21-enoyl-CoA  (cytosol)
   KEGG R07937; MetaNetX MNXR111520

15. rxn07743, EC 2.3.1.16
   Acetyl-CoA + (4Z,7Z,10Z,13Z,16Z)-Docosapentaenoyl-CoA ⇌ CoA + (6Z,9Z,12Z,15Z,18Z)-3-Oxotetracosapenta-6,9,12,15,18-enoyl-CoA  (cytosol)
   KEGG R07953; MetaNetX MNXR111536

16. 7-methyl-3-oxo-6-octenoyl-CoA:acetyl-CoA C-acyltransferase, EC 2.3.1.16
   CoA + 7-Methyl-3-oxo-6-octenoyl-CoA ⇌ Acetyl-CoA + 5-Methylhex-4-enoyl-CoA  (cytosol)
   KEGG R08091; MetaNetX MNXR111670

17. 3-methylcrotonyl-CoA:acetyl-CoA C-acyltransferase, EC 2.3.1.16
   CoA + 5-Methyl-3-oxo-4-hexenoyl-CoA ⇌ H+ + Acetyl-CoA + Dimethylacryloyl-CoA  (cytosol)
   KEGG R08095; MetaNetX MNXR111674

18. 3beta-Hydroxyandrost-5-en-17-one:NAD+ 3-oxidoreductase/delta5-delta-4 isomerase, EC 5.3.3.1
   NAD + DHA ⇌ H+ + NADH + Androstenedione  (cytosol)
   Genes: NC_010628_1_8072991_8071549
   KEGG R01837; MetaNetX MNXR107198

19. 3beta-Hydroxyandrost-5-en-17-one:NADP+ 3-oxidoreductase, EC 5.3.3.1
   NADP + DHA ⇌ H+ + NADPH + Androstenedione  (cytosol)
   Genes: NC_010628_1_8072991_8071549

20. Pregnenolone:NAD+ 3-oxidoreductase, EC 5.3.3.1
   NAD + Pregnenolone ⇌ H+ + NADH + Progesterone  (cytosol)
   Genes: NC_010628_1_8072991_8071549
   KEGG R02216; MetaNetX MNXR107382

21. Pregnenolone:NADP+ 3-oxidoreductase, EC 5.3.3.1
   NADP + Pregnenolone ⇌ H+ + NADPH + Progesterone  (cytosol)
   Genes: NC_010628_1_8072991_8071549

22. Testosterone delta5-delat4-isomerase, EC 5.3.3.1
   H+ + NADH + Testosterone ⇌ NAD + Androstenediol  (cytosol)
   Genes: NC_010628_1_8072991_8071549
   KEGG R02499; MetaNetX MNXR107545

23. Testosterone delta5-delat4-isomerase, EC 5.3.3.1
   H+ + NADPH + Testosterone ⇌ NADP + Androstenediol  (cytosol)
   Genes: NC_010628_1_8072991_8071549

24. 3-Oxo-delta5-steroid delta5-delat4-isomerase, EC 5.3.3.1
   3-Oxo-delta5-steroid ⇌ 3-Oxo-delta4-steroid  (cytosol)
   Genes: NC_010628_1_8072991_8071549
   KEGG R02644; MetaNetX MNXR107639

25. Cortisol delta5-delat4-isomerase, EC 5.3.3.1
   H+ + NADH + Cortisol ⇌ NAD + 11beta,17alpha,21-Trihydroxypregnenolone  (cytosol)
   Genes: NC_010628_1_8072991_8071549
   KEGG R02840; MetaNetX MNXR107768

26. Cortisol delta5-delat4-isomerase, EC 5.3.3.1
   H+ + NADPH + Cortisol ⇌ NADP + 11beta,17alpha,21-Trihydroxypregnenolone  (cytosol)
   Genes: NC_010628_1_8072991_8071549

27. 17alpha-Hydroxypregnenolone:NAD+ 3-oxidoreductase, EC 5.3.3.1
   NAD + 17alpha-Hydroxypregnenolone ⇌ H+ + NADH + 17alpha-Hydroxyprogesterone  (cytosol)
   Genes: NC_010628_1_8072991_8071549
   KEGG R03327; MetaNetX MNXR108096

28. 17alpha-Hydroxypregnenolone:NADP+ 3-oxidoreductase, EC 5.3.3.1
   NADP + 17alpha-Hydroxypregnenolone ⇌ H+ + NADPH + 17alpha-Hydroxyprogesterone  (cytosol)
   Genes: NC_010628_1_8072991_8071549

29. 21-Hydroxypregnenolone:NAD+ 3-oxidoreductase, EC 5.3.3.1
   NAD + 21-Hydroxypregnenolone ⇌ H+ + NADH + DOC  (cytosol)
   Genes: NC_010628_1_8072991_8071549
   KEGG R04163; MetaNetX MNXR108701

30. 21-Hydroxypregnenolone:NADP+ 3-oxidoreductase, EC 5.3.3.1
   NADP + 21-Hydroxypregnenolone ⇌ H+ + NADPH + DOC  (cytosol)
   Genes: NC_010628_1_8072991_8071549

31. 16alpha-Hydroxyandrost-4-ene-3,17-dione delta5-delat4-isomerase, EC 5.3.3.1
   H+ + NADH + 4-Androsten-16alpha-ol-3,17-dione ⇌ NAD + 16alpha-Hydroxydehydroepiandrosterone  (cytosol)
   Genes: NC_010628_1_8072991_8071549
   KEGG R04678; MetaNetX MNXR109040

32. 16alpha-Hydroxyandrost-4-ene-3,17-dione delta5-delat4-isomerase, EC 5.3.3.1
   H+ + NADPH + 4-Androsten-16alpha-ol-3,17-dione ⇌ NADP + 16alpha-Hydroxydehydroepiandrosterone  (cytosol)
   Genes: NC_010628_1_8072991_8071549

33. acetyl-CoA C-acyltransferase, putative / 3-ketoacyl-CoA thiolase, putative, EC 2.3.1.16
   CoA + 3alpha,7alpha-Dihydroxy-5beta-24-oxocholestanoyl-CoA → Propionyl-CoA + Chenodeoxyglycocholoyl-CoA  (cytosol)

34. 11-Deoxycortisol delta5-delat4-isomerase, EC 5.3.3.1
   H+ + NADH + Cortodoxone ⇌ NAD + 17alpha,21-Dihydroxypregnenolone  (cytosol)
   Genes: NC_010628_1_8072991_8071549
   KEGG R04849; MetaNetX MNXR109163

35. 11-Deoxycortisol delta5-delat4-isomerase, EC 5.3.3.1
   H+ + NADPH + Cortodoxone ⇌ NADP + 17alpha,21-Dihydroxypregnenolone  (cytosol)
   Genes: NC_010628_1_8072991_8071549

36. Delta5-3-ketosteroid isomerase, EC 5.3.3.1
   Campesterol ⇌ Campest-4-en-3beta-ol  (cytosol)
   Genes: NC_010628_1_8072991_8071549
   MetaNetX MNXR111066

37. 3-ketoacyl-CoA thiolase, EC 2.3.1.16
   CoA + 3-Oxostearoyl-CoA → H+ + Acetyl-CoA + Palmitoyl-CoA  (cytosol)

Subsystem: sitosterol degradation to androstenedione